One subsystem of AGORA2 Acinetobacter baumannii NIPH 67, a genome-scale metabolic model of Acinetobacter baumannii NIPH 67, version 2.01: 9 reactions and 10 genes.

- D-Fructose 6-phosphate + L-glutamine => D-Glucosamine 6-phosphate + L-glutamate in the cytosol. Glutamine-Fructose-6-Phosphate Transaminase (EC 2.6.1.16), encoded by 1217627.3.82.peg. MetaNetX MNXR100107.
- N-Acetyl-D-glucosamine 1-phosphate + H+ + UTP => Diphosphate + UDP-N-acetyl-alpha-D-glucosamine(2-) in the cytosol. UDP-N-Acetylglucosamine Diphosphorylase (EC 2.7.7.23), encoded by 1217627.3.83_5_4.peg. MetaNetX MNXR105033.
- UDP-N-acetyl-alpha-D-glucosamine(2-) <=> UDP-N-acetyl-D-mannosamine in the cytosol. UDP-N-acetylglucosamine 2-epimerase (EC 5.1.3.14), encoded by F917_RS08840. MetaNetX MNXR55976.
- H2O + UDP-N-acetyl-alpha-D-glucosamine(2-) <=> N-acetyl-D-mannosamine + H+ + UDP in the cytosol. UDP-N-acetyl-D-glucosamine 2-epimerase (Hydrolysis) (EC 3.2.1.183, 5.1.3.14, 5.1.3.7), encoded by F917_RS08840. KEGG R00414; MetaNetX MNXR105025.
- N-acetyl-D-mannosamine + H2O + Phosphoenolpyruvate => N-acetylneuraminate + phosphate in the cytosol. N-acetylneuraminate synthase (EC 2.5.1.56, 4.1.3.19), encoded by F917_RS22170. MetaNetX MNXR26433.
- N-acetylneuraminate + CTP => CMP-N-acetyl-beta-neuraminate(2-) + Diphosphate in the cytosol. CMP Sialic Acid Synthase (EC 2.7.7.43), encoded by F917_RS22180 or F917_RS22185. MetaNetX MNXR68555.
- UDP-N-acetyl-alpha-D-glucosamine(2-) <=> UDP-N-acetyl-D-galactosamine(2-) in the cytosol. UDP-N-Acetylglucosamine 4-Epimerase (EC 5.1.3.7), encoded by F917_RS11275 or F917_RS22125. MetaNetX MNXR55978.
- (R)-3-Hydroxytetradecanoyl-[acyl-carrier protein] + UDP-N-acetyl-alpha-D-glucosamine(2-) <=> acyl carrier protein + UDP-3-O-(3-hydroxytetradecanoyl)-N-acetylglucosamine in the cytosol. UDP-N-acetylglucosamine acyltransferase (EC 2.3.1.129), encoded by F917_RS11395. MetaNetX MNXR38095.
- Phosphoenolpyruvate + UDP-N-acetyl-alpha-D-glucosamine(2-) <=> phosphate + UDP-N-acetyl-3-O-(1-carboxyvinyl)-D-glucosamine in the cytosol. UDP-N-acetylglucosamine 1-carboxyvinyltransferase (EC 2.5.1.7), encoded by F917_RS19515. MetaNetX MNXR55980.

Genes: F917_RS22170, F917_RS22180, F917_RS22185, 1217627.3.82.peg, F917_RS08840, F917_RS11275, F917_RS22125, F917_RS11395, F917_RS19515, 1217627.3.83_5_4.peg

Subsystem: Aminosugar metabolism